338188.169 (emmamglass/ProbioticsAndWomensHealth): Primary bile acid biosynthesis
Organism: Bacteroides finegoldii
4 reactions and 1 gene.
The model file names no subsystems; reactions are grouped by the subsystem or pathway that their identifiers have in BiGG, VMH, KEGG or MetaCyc, so a group may be only a fragment of its pathway.
Identifiers like bsa:Bacsa_1560 are KEGG genes, often of other species, which seem to stand in for this genome's matching genes.

1. Glycochenodeoxycholate amidohydrolase (rxn02795_c), EC 3.5.1.24
   Glycochenodeoxycholate + H2O <-> Chenodiol + Glycine  (cytosol)
   Genes: bsa:Bacsa_1560

2. Glycocholate amidohydrolase (rxn04068_c), EC 3.5.1.24
   Glycocholate + H2O <-> Cholate + Glycine  (cytosol)
   Genes: bsa:Bacsa_1560

3. Taurocholate amidohydrolase (rxn02015_c), EC 3.5.1.24
   Taurocholate + H2O <-> Taurine + Cholate  (cytosol)
   Genes: bsa:Bacsa_1560

4. chenodeoxycholoyltaurine amidohydrolase (rxn02796_c), EC 3.5.1.24, 3.5.1.74
   Taurochenodeoxycholate + H2O <-> Taurine + Chenodiol  (cytosol)
   Genes: bsa:Bacsa_1560